One subsystem of SRR9222279.asm1 (Gibbons-Lab/2021_microbiome_course_data), a genome-scale metabolic model of an organism or community that the file does not name: 8 reactions and 6 genes.
The model file names no subsystems; reactions are grouped by the subsystem or pathway that their identifiers have in BiGG, VMH, KEGG or MetaCyc, so a group may be only a fragment of its pathway.

- DCMP + H2O + H+ => DUMP + Ammonium in the cytosol. DCMP deaminase (EC 3.5.4.12), encoded by k141_10_261. Rhea 22924, 22925; KEGG R01663; MetaNetX MNXR97185.
- 5,6-dihydrouracil + H2O => N-Carbamoyl-beta-alanine + H+ in the cytosol. Dihydropyrimidinase (EC 3.5.2.2), encoded by k141_23_10. Rhea 16121, 16122; KEGG R02269; MetaNetX MNXR97432.
- Cytosine + Alpha-D-Ribose 1-phosphate <=> Cytidine + Phosphate in the cytosol. Pyrimidine-nucleoside phosphorylase (cytosine) (EC 2.4.2.2), encoded by k141_28_72. KEGG R02296; MetaNetX MNXR103376.
- Cytidine + ITP => CMP + H+ + IDP in the cytosol. ITP:cytidine 5'-phosphotransferase (EC 2.7.1.48), encoded by k141_33_83. KEGG R00962; MetaNetX MNXR100885.
- H+ + IDP + Phosphoenolpyruvate => ITP + Pyruvate in the cytosol. Pyruvate kinase(5) (EC 2.7.1.40), encoded by k141_33_2. KEGG R00724; MetaNetX MNXR103374.
- ITP + Uridine => H+ + IDP + UMP in the cytosol. Uridine kinase (ITP:Uridine) (EC 2.7.1.48), encoded by k141_33_83. KEGG R00970; MetaNetX MNXR105164.
- CTP + Reduced FMN => DCTP + FMN C17H19N4O9P + H2O in the cytosol. RNTR3_2, encoded by k141_38_135.
- Reduced FMN + UTP => DUTP + FMN C17H19N4O9P + H2O in the cytosol. RNTR4_2, encoded by k141_38_135.

Subsystem: Pyrimidine metabolism